One subsystem of YL31 (AGStecher/OMM12-Resource), a genome-scale metabolic model of Flavonifractor plautii: 5 reactions.

- H2O + Gluconolactone => H+ + GLCN in the cytosol. D-Glucono-1,5-lactone lactonohydrolase (EC 3.1.1.17), no gene assigned. KEGG R01519; MetaNetX MNXR107037.
- H2O + L-Arabinono-1,5-lactone => H+ + L-Arabinonate in the cytosol. L-Arabinono-1,5-lactone lactonohydrolase (EC 3.1.1.17), no gene assigned.
- H2O + L-Gulonolactone <=> H+ + Gulonate in the cytosol. L-Gulono-1,4-lactone lactonohydrolase (EC 3.1.1.17), no gene assigned. KEGG R02933; MetaNetX MNXR100250.
- H2O + 2-Oxepanone => H+ + 6-Hydroxyhexanoate in the cytosol. epsilon-Caprolactone lactonohydrolase (EC 3.1.1.17), no gene assigned. KEGG R03751; MetaNetX MNXR108397.
- H2O + Dehydroascorbate => 2,3-Dioxo-L-gulonate in the cytosol. L-Dehydroascorbate lactonohydrolase (EC 3.1.1.17), no gene assigned. KEGG R04785; MetaNetX MNXR97151.

Subsystem: L-ascorbate biosynthesis VI (engineered pathway)